One subsystem of GCA_040096145.1 (dienerlab/2026_strain_course), a genome-scale metabolic model of an organism or community that the file does not name: 75 reactions and 10 genes.

reaction | equation | compartment | EC | gene rule | PMID
Dodecanoyl-[acyl-carrier protein]:malonyl-CoA C-acyltransferase(decarboxylating, oxoacyl- and enoyl-reducing) | H+ + NADH + (2E)-Dodecenoyl-[acp] -> NAD + Dodecanoyl-ACP | cytosol | 1.3.1.9 | JBBMFH010000013_1_19 or JBBMFH010000017_1_95 | -
dodecanoyl-[acyl-carrier-protein]:malonyl-[acyl-carrier-protein] C-acyltransferase (decarboxylating) | H+ + Dodecanoyl-ACP + Malonyl-acyl-carrierprotein- -> CO2 + 3-oxotetradecanoyl-acp + ACP | cytosol | 2.3.1.179, 2.3.1.41 | JBBMFH010000001_1_367 or JBBMFH010000002_1_157 or JBBMFH010000002_1_161 or JBBMFH010000013_1_19 or JBBMFH010000014_1_54 | -
(3R)-3-Hydroxytetradecanoyl-[acyl-carrier-protein]:NADP+ oxidoreductase | NADP + HMA <-> H+ + NADPH + 3-oxotetradecanoyl-acp | cytosol | 1.1.1.100 | JBBMFH010000002_1_159 or JBBMFH010000013_1_19 or JBBMFH010000014_1_55 | -
(3R)-3-Hydroxybutanoyl-[acyl-carrier-protein] hydro-lyase | (R)-3-Hydroxybutanoyl-[acyl-carrier protein] -> H2O + But-2-enoyl-[acyl-carrier protein] | cytosol | 4.2.1.59 | JBBMFH010000002_1_48 or JBBMFH010000023_1_52 | -
Butyryl-[acyl-carrier protein]:malonyl-CoA C-acyltransferase(decarboxylating, oxoacyl- and enoyl-reducing) | H+ + NADH + But-2-enoyl-[acyl-carrier protein] -> NAD + Butyryl-ACP | cytosol | 1.3.1.9 | JBBMFH010000013_1_19 or JBBMFH010000017_1_95 | -
butyryl-[acyl-carrier protein]:malonyl-[acyl-carrier-protein] C-acyltransferase (decarboxylating) | H+ + Butyryl-ACP + Malonyl-acyl-carrierprotein- -> CO2 + 3-Oxohexanoyl-[acp] + ACP | cytosol | 2.3.1.179, 2.3.1.41 | JBBMFH010000001_1_367 or JBBMFH010000002_1_157 or JBBMFH010000002_1_161 or JBBMFH010000013_1_19 or JBBMFH010000014_1_54 | -
(3R)-3-Hydroxyhexanoyl-[acyl-carrier-protein]:NADP+ oxidoreductase | NADP + D-3-Hydroxyhexanoyl-[acp] <-> H+ + NADPH + 3-Oxohexanoyl-[acp] | cytosol | 1.1.1.100 | JBBMFH010000002_1_159 or JBBMFH010000013_1_19 or JBBMFH010000014_1_55 | -
3-hydroxyacyl-[acyl-carrier-protein] dehydratase (n-C4:0) | (R)-3-Hydroxyacyl-[acyl-carrier protein] <-> H2O + But-2-enoyl-[acyl-carrier protein] | cytosol | 4.2.1.59 | JBBMFH010000002_1_48 or JBBMFH010000023_1_52 | -
(3R)-3-Hydroxybutanoyl-[acyl-carrier-protein] hydro-lyase | D-3-Hydroxyhexanoyl-[acp] <-> H2O + (2E)-Hexenoyl-[acp] | cytosol | 4.2.1.59 | JBBMFH010000002_1_48 or JBBMFH010000013_1_19 or JBBMFH010000023_1_52 | -
Hexanoyl-[acyl-carrier protein]:malonyl-CoA C-acyltransferase(decarboxylating, oxoacyl- and enoyl-reducing) | H+ + NADH + (2E)-Hexenoyl-[acp] -> NAD + Hexanoyl-ACP | cytosol | 1.3.1.9 | JBBMFH010000013_1_19 or JBBMFH010000017_1_95 | -
hexanoyl-[acyl-carrier protein]:malonyl-[acyl-carrier-protein] C-acyltransferase (decarboxylating) | H+ + Hexanoyl-ACP + Malonyl-acyl-carrierprotein- -> CO2 + 3-oxooctanoyl-acp + ACP | cytosol | 2.3.1.179, 2.3.1.41 | JBBMFH010000001_1_367 or JBBMFH010000002_1_157 or JBBMFH010000002_1_161 or JBBMFH010000013_1_19 or JBBMFH010000014_1_54 | -
(3R)-3-Hydroxyoctanoyl-[acyl-carrier-protein]:NADP+ oxidoreductase | NADP + (R)-3-Hydroxyoctanoyl-[acyl-carrier protein] <-> H+ + NADPH + 3-oxooctanoyl-acp | cytosol | 1.1.1.100 | JBBMFH010000002_1_159 or JBBMFH010000013_1_19 or JBBMFH010000014_1_55 | -
(3R)-3-Hydroxypalmitoyl-[acyl-carrier-protein] hydro-lyase | R-3-hydroxypalmitoyl-acyl-carrierprotein- <-> H2O + (2E)-Hexadecenoyl-[acp] | cytosol | 4.2.1.59 | JBBMFH010000002_1_48 or JBBMFH010000013_1_19 or JBBMFH010000023_1_52 | -
Hexadecanoyl-[acyl-carrier protein]:malonyl-CoA C-acyltransferase(decarboxylating, oxoacyl- and enoyl-reducing) | H+ + NADH + (2E)-Hexadecenoyl-[acp] -> NAD + hexadecanoyl-acp | cytosol | 1.3.1.9 | JBBMFH010000013_1_19 or JBBMFH010000017_1_95 | -
trans hexadecenoyl-[acp] reductase | H+ + NADH + (2E)-Hexadecenoyl-[acp] -> NAD + Palmitoyl-ACP | cytosol | 1.3.1.9 | JBBMFH010000017_1_95 | -
3-oxoacyl-[acyl-carrier-protein] synthase (n-C18:0) | H+ + Malonyl-acyl-carrierprotein- + Palmitoyl-ACP -> CO2 + ACP + 3-Oxooctadecanoyl-[acyl-carrier protein] | cytosol | 2.3.1.179, 2.3.1.41 | JBBMFH010000001_1_367 or JBBMFH010000002_1_161 or JBBMFH010000014_1_54 | -
3-oxoacyl-[acyl-carrier-protein] reductase (n-C18:0) | H+ + NADPH + 3-Oxooctadecanoyl-[acyl-carrier protein] <-> NADP + R-3-Hydroxyoctadecanoyl-acyl-carrierprotein- | cytosol | 1.1.1.100 | JBBMFH010000002_1_159 or JBBMFH010000014_1_55 | -
3-hydroxyacyl-[acyl-carrier-protein] dehydratase (n-C18:0) | R-3-Hydroxyoctadecanoyl-acyl-carrierprotein- -> H2O + trans-octadec-2-enoyl-[acyl-carrier protein] | cytosol | 4.2.1.59 | JBBMFH010000002_1_48 or JBBMFH010000023_1_52 | -
(3R)-3-Hydroxybutanoyl-[acyl-carrier-protein] hydro-lyase | (R)-3-Hydroxyoctanoyl-[acyl-carrier protein] -> H2O + (2E)-Octenoyl-[acp] | cytosol | 4.2.1.59 | JBBMFH010000002_1_48 or JBBMFH010000013_1_19 or JBBMFH010000023_1_52 | -
Octanoyl-[acyl-carrier protein]:malonyl-CoA C-acyltransferase(decarboxylating, oxoacyl- and enoyl-reducing) | H+ + NADH + (2E)-Octenoyl-[acp] -> NAD + Octanoyl-ACP | cytosol | 1.3.1.9 | JBBMFH010000013_1_19 or JBBMFH010000017_1_95 | -
Octanoyl-[acyl-carrier protein]:malonyl-[acyl-carrier-protein] C-acyltransferase (decarboxylating) | H+ + Octanoyl-ACP + Malonyl-acyl-carrierprotein- -> CO2 + 3-oxodecanoyl-acp + ACP | cytosol | 2.3.1.179, 2.3.1.41 | JBBMFH010000001_1_367 or JBBMFH010000002_1_157 or JBBMFH010000002_1_161 or JBBMFH010000013_1_19 or JBBMFH010000014_1_54 | -
(3R)-3-Hydroxydecanoyl-[acyl-carrier-protein]:NADP+ oxidoreductase | H+ + NADPH + 3-oxodecanoyl-acp -> NADP + (R)-3-Hydroxydecanoyl-[acyl-carrier protein] | cytosol | 1.1.1.100 | JBBMFH010000002_1_159 or JBBMFH010000013_1_19 or JBBMFH010000014_1_55 | -
(3R)-3-Hydroxybutanoyl-[acyl-carrier-protein] hydro-lyase | (R)-3-Hydroxydecanoyl-[acyl-carrier protein] <-> H2O + (2E)-Decenoyl-[acp] | cytosol | 4.2.1.59 | JBBMFH010000002_1_48 or JBBMFH010000013_1_19 or JBBMFH010000023_1_52 | -
Decanoyl-[acyl-carrier protein]:malonyl-CoA C-acyltransferase(decarboxylating, oxoacyl- and enoyl-reducing) | H+ + NADH + (2E)-Decenoyl-[acp] -> NAD + Decanoyl-ACP | cytosol | 1.3.1.9 | JBBMFH010000013_1_19 or JBBMFH010000017_1_95 | -
Decanoyl-[acyl-carrier protein]:malonyl-[acyl-carrier-protein] C-acyltransferase (decarboxylating) | H+ + Decanoyl-ACP + Malonyl-acyl-carrierprotein- -> CO2 + 3-oxododecanoyl-acp + ACP | cytosol | 2.3.1.179, 2.3.1.41 | JBBMFH010000001_1_367 or JBBMFH010000002_1_157 or JBBMFH010000002_1_161 or JBBMFH010000013_1_19 or JBBMFH010000014_1_54 | -
(3R)-3-Hydroxydodecanoyl-[acyl-carrier-protein]:NADP+ oxidoreductase | NADP + D-3-Hydroxydodecanoyl-[acp] <-> H+ + NADPH + 3-oxododecanoyl-acp | cytosol | 1.1.1.100 | JBBMFH010000002_1_159 or JBBMFH010000013_1_19 or JBBMFH010000014_1_55 | -
(3R)-3-Hydroxypalmitoyl-[acyl-carrier-protein] hydro-lyase | HMA <-> H2O + (2E)-Tetradecenoyl-[acp] | cytosol | 4.2.1.59 | JBBMFH010000002_1_48 or JBBMFH010000013_1_19 or JBBMFH010000023_1_52 | -
Tetradecanoyl-[acyl-carrier protein]:malonyl-CoA C-acyltransferase(decarboxylating, oxoacyl- and enoyl-reducing) | H+ + NADH + (2E)-Tetradecenoyl-[acp] -> NAD + Myristoyl-ACP | cytosol | 1.3.1.9 | JBBMFH010000013_1_19 or JBBMFH010000017_1_95 | -
Tetradecanoyl-[acyl-carrier protein]:malonyl-[acyl-carrier-protein] C-acyltransferase (decarboxylating) | H+ + Myristoyl-ACP + Malonyl-acyl-carrierprotein- -> CO2 + 3-oxohexadecanoyl-acp + ACP | cytosol | 2.3.1.179, 2.3.1.41 | JBBMFH010000001_1_367 or JBBMFH010000002_1_157 or JBBMFH010000002_1_161 or JBBMFH010000013_1_19 or JBBMFH010000014_1_54 | -
(3R)-3-Hydroxypalmitoyl-[acyl-carrier-protein]:NADP+ oxidoreductase | NADP + R-3-hydroxypalmitoyl-acyl-carrierprotein- <-> H+ + NADPH + 3-oxohexadecanoyl-acp | cytosol | 1.1.1.100 | JBBMFH010000002_1_159 or JBBMFH010000013_1_19 or JBBMFH010000014_1_55 | -
(3R)-3-Hydroxybutanoyl-[acyl-carrier protein]:NADP+ oxidoreductase | NADP + (R)-3-Hydroxybutanoyl-[acyl-carrier protein] <-> H+ + NADPH + Acetoacetyl-ACP | cytosol | 1.1.1.100 | JBBMFH010000002_1_159 or JBBMFH010000013_1_19 or JBBMFH010000014_1_55 | -
Acyl-[acyl-carrier-protein]:malonyl-[acyl-carrier-protein] C-acyltransferase (decarboxylating) | H+ + Malonyl-acyl-carrierprotein- + Acetyl-ACP -> CO2 + Acetoacetyl-ACP + ACP | cytosol | 2.3.1.179, 2.3.1.41 | JBBMFH010000001_1_367 or JBBMFH010000002_1_157 or JBBMFH010000002_1_161 or JBBMFH010000013_1_19 or JBBMFH010000014_1_54 | -
4-methyl-3-oxo-hexanoyl-ACP:NADP+ oxidoreductase | H+ + NADPH + 4-methyl-3-oxo-hexanoyl-ACP <-> NADP + 4-methyl-3-hydroxy-hexanoyl-ACP | cytosol | 1.1.1.100 | JBBMFH010000002_1_159 or JBBMFH010000014_1_55 | -
6-methyl-3-oxo-octanoyl-ACP:NADP+ oxidoreductase | H+ + NADPH + 6-methyl-3-oxo-octanoyl-ACP <-> NADP + 6-methyl-3-hydroxy-octanoyl-ACP | cytosol | 1.1.1.100 | JBBMFH010000002_1_159 or JBBMFH010000014_1_55 | -
8-methyl-3-oxo-decanoyl-ACP:NADP+ oxidoreductase | H+ + NADPH + 8-methyl-3-oxo-decanoyl-ACP <-> NADP + 8-methyl-3-hydroxy-decanoyl-ACP | cytosol | 1.1.1.100 | JBBMFH010000002_1_159 or JBBMFH010000014_1_55 | -
10-methyl-3-oxo-dodecanoyl-ACP:NADP+ oxidoreductase | H+ + NADPH + 10-methyl-3-oxo-dodecanoyl-ACP <-> NADP + 10-methyl-3-hydroxy-dodecanoyl-ACP | cytosol | 1.1.1.100 | JBBMFH010000002_1_159 or JBBMFH010000014_1_55 | -
12-methyl-3-oxo-tetra-decanoyl-ACP:NADP+ oxidoreductase | H+ + NADPH + 12-methyl-3-oxo-tetra-decanoyl-ACP <-> NADP + 12-methyl-3-hydroxy-tetra-decanoyl-ACP | cytosol | 1.1.1.100 | JBBMFH010000002_1_159 or JBBMFH010000014_1_55 | -
14-methyl-3-oxo-hexa-decanoyl-ACP:NADP+ oxidoreductase | H+ + NADPH + 14-methyl-3-oxo-hexa-decanoyl-ACP <-> NADP + 14-methyl-3-hydroxy-hexa-decanoyl-ACP | cytosol | 1.1.1.100 | JBBMFH010000002_1_159 or JBBMFH010000014_1_55 | -
5-methyl-3-oxo-hexanoyl-ACP:NADP+ oxidoreductase | H+ + NADPH + 5-methyl-3-oxo-hexanoyl-ACP <-> NADP + 5-methyl-3-hydroxy-hexanoyl-ACP | cytosol | 1.1.1.100 | JBBMFH010000002_1_159 or JBBMFH010000014_1_55 | -
7-methyl-3-oxo-octanoyl-ACP:NADP+ oxidoreductase | H+ + NADPH + 7-methyl-3-oxo-octanoyl-ACP <-> NADP + 7-methyl-3-hydroxy-octanoyl-ACP | cytosol | 1.1.1.100 | JBBMFH010000002_1_159 or JBBMFH010000014_1_55 | -
9-methyl-3-oxo-decanoyl-ACP:NADP+ oxidoreductase | H+ + NADPH + 9-methyl-3-oxo-decanoyl-ACP <-> NADP + 9-methyl-3-hydroxy-decanoyl-ACP | cytosol | 1.1.1.100 | JBBMFH010000002_1_159 or JBBMFH010000014_1_55 | -
11-methyl-3-oxo-dodecanoyl-ACP:NADP+ oxidoreductase | H+ + NADPH + 11-methyl-3-oxo-dodecanoyl-ACP <-> NADP + 11-methyl-3-hydroxy-dodecanoyl-ACP | cytosol | 1.1.1.100 | JBBMFH010000002_1_159 or JBBMFH010000014_1_55 | -
13-methyl-3-oxo-tetra-decanoyl-ACP:NADP+ oxidoreductase | H+ + NADPH + 13-methyl-3-oxo-tetra-decanoyl-ACP <-> NADP + 13-methyl-3-hydroxy-tetra-decanoyl-ACP | cytosol | 1.1.1.100 | JBBMFH010000002_1_159 or JBBMFH010000014_1_55 | -
15-methyl-3-oxo-hexa-decanoyl-ACP:NADP+ oxidoreductase | H+ + NADPH + 15-methyl-3-oxo-hexa-decanoyl-ACP <-> NADP + 15-methyl-3-hydroxy-hexa-decanoyl-ACP | cytosol | 1.1.1.100 | JBBMFH010000002_1_159 or JBBMFH010000014_1_55 | -
4-methyl-3-oxo-pentanoyl-ACP:NADP+ oxidoreductase | H+ + NADPH + 4-methyl-3-oxo-pentanoyl-ACP <-> NADP + 4-methyl-3-hydroxy-pentanoyl-ACP | cytosol | 1.1.1.100 | JBBMFH010000002_1_159 or JBBMFH010000014_1_55 | -
6-methyl-3-oxo-heptanoyl-ACP:NADP+ oxidoreductase | H+ + NADPH + 6-methyl-3-oxo-heptanoyl-ACP <-> NADP + 6-methyl-3-hydroxy-heptanoyl-ACP | cytosol | 1.1.1.100 | JBBMFH010000002_1_159 or JBBMFH010000014_1_55 | -
8-methyl-3-oxo-nonanoyl-ACP:NADP+ oxidoreductase | H+ + NADPH + 8-methyl-3-oxo-nonanoyl-ACP <-> NADP + 8-methyl-3-hydroxy-nonanoyl-ACP | cytosol | 1.1.1.100 | JBBMFH010000002_1_159 or JBBMFH010000014_1_55 | -
10-methyl-3-oxo-undecanoyl-ACP:NADP+ oxidoreductase | H+ + NADPH + 10-methyl-3-oxo-undecanoyl-ACP <-> NADP + 10-methyl-3-hydroxy-undecanoyl-ACP | cytosol | 1.1.1.100 | JBBMFH010000002_1_159 or JBBMFH010000014_1_55 | -
12-methyl-3-oxo-tridecanoyl-ACP:NADP+ oxidoreductase | H+ + NADPH + 12-methyl-3-oxo-tridecanoyl-ACP <-> NADP + 12-methyl-3-hydroxy-tridecanoyl-ACP | cytosol | 1.1.1.100 | JBBMFH010000002_1_159 or JBBMFH010000014_1_55 | -
14-methyl-3-oxo-pentadecanoyl-ACP:NADP+ oxidoreductase | H+ + NADPH + 14-methyl-3-oxo-pentadecanoyl-ACP <-> NADP + 14-methyl-3-hydroxy-pentadecanoyl-ACP | cytosol | 1.1.1.100 | JBBMFH010000002_1_159 or JBBMFH010000014_1_55 | -
3-Hydroxyoctodecanoyl-ACP:NADP+ oxidoreductase | H+ + NADPH + 3-Oxooctodecanoyl-ACP <-> NADP + 3-Hydroxyoctodecanoyl-ACP | cytosol | 1.1.1.100 | JBBMFH010000002_1_159 or JBBMFH010000014_1_55 | -
acyl-[acyl-carrier-protein]:NAD+ oxidoreductase | H+ + NADH + trans-2,3-Dehydroacyl-[acyl-carrier protein] -> NAD + Acyl-[acyl-carrier protein] | cytosol | 1.3.1.9 | JBBMFH010000017_1_95 | -
(3R)-3-Hydroxypalmitoyl-[acyl-carrier protein] hydro-lyase | R-3-hydroxypalmitoyl-acyl-carrierprotein- <-> H2O + 2-Hexadecenoyl-[acyl-carrier protein] | cytosol | 4.2.1.59 | JBBMFH010000002_1_48 or JBBMFH010000023_1_52 | -
rxn07579 | H+ + NADH + (2E)-Octadecenoyl-[acp] -> NAD + Stearoyl-[acyl-carrier protein] | cytosol | 1.3.1.9 | JBBMFH010000017_1_95 | -
3-oxoacyl-[acyl-carrier-protein] synthase (n-C12:1) | H+ + Malonyl-acyl-carrierprotein- + cis-dec-3-enoyl-[acyl-carrier protein] -> CO2 + ACP + 3-oxo-cis-dodec-5-enoyl-[acyl-carrier protein] | cytosol | 2.3.1.179, 2.3.1.41 | JBBMFH010000001_1_367 or JBBMFH010000002_1_161 or JBBMFH010000014_1_54 | -
3-oxoacyl-[acyl-carrier-protein] reductase (n-C12:1) | H+ + NADPH + 3-oxo-cis-dodec-5-enoyl-[acyl-carrier protein] <-> NADP + (R)-3-hydroxy-cis-dodec-5-enoyl-[acyl-carrier protein] | cytosol | 1.1.1.100 | JBBMFH010000002_1_159 or JBBMFH010000014_1_55 | -
3-hydroxyacyl-[acyl-carrier-protein] dehydratase (n-C12:1) | (R)-3-hydroxy-cis-dodec-5-enoyl-[acyl-carrier protein] -> H2O + trans-3-cis-5-dodecenoyl-[acyl-carrier protein] | cytosol | 4.2.1.59 | JBBMFH010000002_1_48 or JBBMFH010000023_1_52 | -
enoyl-[acyl-carrier-protein] reductase (NADH) (n-C12:1) | H+ + NADH + trans-3-cis-5-dodecenoyl-[acyl-carrier protein] <-> NAD + cis-dodec-5-enoyl-[acyl-carrier protein] | cytosol | 1.3.1.9 | JBBMFH010000017_1_95 | -
3-oxoacyl-[acyl-carrier-protein] synthase (n-C14:1) | H+ + Malonyl-acyl-carrierprotein- + cis-dodec-5-enoyl-[acyl-carrier protein] -> CO2 + ACP + 3-oxo-cis-myristol-7-eoyl-[acyl-carrier protein] | cytosol | 2.3.1.179, 2.3.1.41 | JBBMFH010000001_1_367 or JBBMFH010000002_1_161 or JBBMFH010000014_1_54 | -
3-oxoacyl-[acyl-carrier-protein] reductase (n-C14:1) | H+ + NADPH + 3-oxo-cis-myristol-7-eoyl-[acyl-carrier protein] <-> NADP + (R)-3-hydroxy-cis-myristol-7-eoyl-[acyl-carrier protein] | cytosol | 1.1.1.100 | JBBMFH010000002_1_159 or JBBMFH010000014_1_55 | -
3-hydroxyacyl-[acyl-carrier-protein] dehydratase (n-C14:1) | (R)-3-hydroxy-cis-myristol-7-eoyl-[acyl-carrier protein] -> H2O + trans-3-cis-7-myristoleoyl-[acyl-carrier protein] | cytosol | 4.2.1.59 | JBBMFH010000002_1_48 or JBBMFH010000023_1_52 | -
enoyl-[acyl-carrier-protein] reductase (NADH) (n-C14:1) | H+ + NADH + trans-3-cis-7-myristoleoyl-[acyl-carrier protein] <-> NAD + Tetradecenoyl-ACP | cytosol | 1.3.1.9 | JBBMFH010000017_1_95 | -
3-oxoacyl-[acyl-carrier-protein] synthase (n-C16:1) | H+ + Malonyl-acyl-carrierprotein- + Tetradecenoyl-ACP -> CO2 + ACP + 3-oxo-cis-palm-9-eoyl-[acyl-carrier protein] | cytosol | 2.3.1.179, 2.3.1.41 | JBBMFH010000001_1_367 or JBBMFH010000002_1_161 or JBBMFH010000014_1_54 | -
3-oxoacyl-[acyl-carrier-protein] reductase (n-C16:1) | H+ + NADPH + 3-oxo-cis-palm-9-eoyl-[acyl-carrier protein] <-> NADP + (R)-3-hydroxy-cis-palm-9-eoyl-[acyl-carrier protein] | cytosol | 1.1.1.100 | JBBMFH010000002_1_159 or JBBMFH010000014_1_55 | -
3-hydroxyacyl-[acyl-carrier-protein] dehydratase (n-C16:1) | (R)-3-hydroxy-cis-palm-9-eoyl-[acyl-carrier protein] -> H2O + trans-3-cis-9-palmitoleoyl-[acyl-carrier protein] | cytosol | 4.2.1.59 | JBBMFH010000002_1_48 or JBBMFH010000023_1_52 | -
enoyl-[acyl-carrier-protein] reductase (NADH) (n-C16:1) | H+ + NADH + trans-3-cis-9-palmitoleoyl-[acyl-carrier protein] <-> NAD + Hexadecenoyl-ACP | cytosol | 1.3.1.9 | JBBMFH010000017_1_95 | -
3-oxoacyl-[acyl-carrier-protein] synthase (n-C18:1) | H+ + Malonyl-acyl-carrierprotein- + Hexadecenoyl-ACP -> CO2 + ACP + 3-oxo-cis-vacc-11-enoyl-[acyl-carrier protein] | cytosol | 2.3.1.179, 2.3.1.41 | JBBMFH010000001_1_367 or JBBMFH010000002_1_161 or JBBMFH010000014_1_54 | -
3-oxoacyl-[acyl-carrier-protein] reductase (n-C18:1) | H+ + NADPH + 3-oxo-cis-vacc-11-enoyl-[acyl-carrier protein] <-> NADP + (R)-3-hydroxy-cis-vacc-11-enoyl-[acyl-carrier protein] | cytosol | 1.1.1.100 | JBBMFH010000002_1_159 or JBBMFH010000014_1_55 | -
3-hydroxyacyl-[acyl-carrier-protein] dehydratase (n-C18:1) | (R)-3-hydroxy-cis-vacc-11-enoyl-[acyl-carrier protein] -> H2O + trans-3-cis-11-vacceoyl-[acyl-carrier protein] | cytosol | 4.2.1.59 | JBBMFH010000002_1_48 or JBBMFH010000023_1_52 | -
enoyl-[acyl-carrier-protein] reductase (NADH) (n-C18:1) | H+ + NADH + trans-3-cis-11-vacceoyl-[acyl-carrier protein] <-> NAD + Octadecenoyl-ACP | cytosol | 1.3.1.9 | JBBMFH010000017_1_95 | -
b-ketoacyl synthetase (Iso-C14:0) | 12 H+ + 8 NADPH + 4 Malonyl-acyl-carrierprotein- + Iso-C6:0 ACP -> 4 H2O + 4 CO2 + 8 NADP + 4 ACP + Iso-C14:0 ACP | cytosol | 2.3.1.179, 2.3.1.41 | JBBMFH010000001_1_367 or JBBMFH010000002_1_161 or JBBMFH010000014_1_54 | -
b-ketoacyl synthetase (Iso-C15:0) | 12 H+ + 8 NADPH + 4 Malonyl-acyl-carrierprotein- + Iso-C7:0 ACP -> 4 H2O + 4 CO2 + 8 NADP + 4 ACP + iso-C15:0 ACP | cytosol | 2.3.1.179, 2.3.1.41 | JBBMFH010000001_1_367 or JBBMFH010000002_1_161 or JBBMFH010000014_1_54 | -
b-ketoacyl synthetase (C15:0) | 15 H+ + 10 NADPH + 5 Malonyl-acyl-carrierprotein- + Fatty Acid (n-C5:0 ACP) -> 5 H2O + 5 CO2 + 10 NADP + 5 ACP + pentadecanoyl-ACP (n-C15:0ACP) | cytosol | 2.3.1.179, 2.3.1.41 | JBBMFH010000001_1_367 or JBBMFH010000002_1_161 or JBBMFH010000014_1_54 | -
b-ketoacyl synthetase (Iso-C16:0) | 15 H+ + 10 NADPH + 5 Malonyl-acyl-carrierprotein- + Iso-C6:0 ACP -> 5 H2O + 5 CO2 + 10 NADP + 5 ACP + Iso-C16:0 ACP | cytosol | 2.3.1.179, 2.3.1.41 | JBBMFH010000001_1_367 or JBBMFH010000002_1_161 or JBBMFH010000014_1_54 | -
b-ketoacyl synthetase (C17:0) | 18 H+ + 12 NADPH + 6 Malonyl-acyl-carrierprotein- + Fatty Acid (n-C5:0 ACP) -> 6 H2O + 6 CO2 + 12 NADP + 6 ACP + heptadecanoyl-ACP (n-C17:0ACP) | cytosol | 2.3.1.179, 2.3.1.41 | JBBMFH010000001_1_367 or JBBMFH010000002_1_161 or JBBMFH010000014_1_54 | -

Genes: JBBMFH010000013_1_19, JBBMFH010000017_1_95, JBBMFH010000002_1_48, JBBMFH010000023_1_52, JBBMFH010000002_1_159, JBBMFH010000014_1_55, JBBMFH010000001_1_367, JBBMFH010000002_1_157, JBBMFH010000002_1_161, JBBMFH010000014_1_54

Subsystem: gondoate biosynthesis (anaerobic)